Deinococcus_radiodurans_R1_SEED_model (yw595/SEED): genome-scale metabolic model of Deinococcus radiodurans R1 = ATCC 13939 = DSM 20539
File Seed243230.1.xml in the GitHub repository yw595/SEED.

The model has 1088 reactions, 1076 metabolites and 650 genes. Metabolites by compartment: cytosol 911, extracellular 165.

Subsystems (reactions, genes):
- Reactions with no subsystem: 522, 232
- Exchange and demand reactions: 83, 0
- Fatty Acid Biosynthesis FASII: 33, 15
- pyrimidine conversions: 31, 17
- Purine conversions: 28, 16
- Folate Biosynthesis: 19, 12
- TCA Cycle: 14, 14
- Branched-Chain Amino Acid Biosynthesis: 13, 9
- Methionine Biosynthesis: 12, 11
- De Novo Purine Biosynthesis: 11, 13
- Heme and Siroheme Biosynthesis: 11, 10
- Lysine biosynthesis AAA pathway 2: 10, 9
- Mevalonate Branch of Isoprenoid Biosynthesis: 10, 8
- Coenzyme A Biosynthesis: 10, 8
- Histidine Biosynthesis: 9, 9
- Coenzyme B12 biosynthesis: 9, 6
- Tryptophan synthesis: 9, 8
- Isoleucine degradation: 9, 20
- Arginine Biosynthesis: 8, 10
- Riboflavin, FMN and FAD metabolism: 8, 5
- NAD and NADP cofactor biosynthesis global: 7, 9
- Common Pathway For Synthesis of Aromatic Compounds (DAHP synthase to chorismate): 7, 9
- Pyridoxin (Vitamin B6) Biosynthesis: 7, 5
- Deoxyribose and Deoxynucleoside Catabolism: 7, 6
- Leucine Degradation and HMG-CoA Metabolism: 7, 7
- Cobalamin synthesis: 6, 7
- n-Phenylalkanoic acid degradation: 6, 6
- Pterin biosynthesis: 6, 2
- Inorganic Sulfur Assimilation: 6, 5
- Glycerol and Glycerol-3-phosphate Uptake and Utilization: 6, 6
- Formaldehyde assimilation: Ribulose monophosphate pathway: 6, 5
- Pentose phosphate pathway: 5, 6
- Pyruvate metabolism II: acetyl-CoA, acetogenesis from pyruvate: 5, 6
- Glutamine, Glutamate, Aspartate and Asparagine Biosynthesis: 5, 8
- Valine degradation: 5, 10
- Proline Synthesis: 5, 5
- MLST: 5, 8
- Threonine degradation: 4, 4
- Acetyl-CoA fermentation to Butyrate: 4, 8
- Sialic Acid Metabolism: 4, 3
- Glycolysis and Gluconeogenesis: 4, 4
- Threonine and Homoserine Biosynthesis: 4, 4
- Polyamine Metabolism: 4, 4
- Pyruvate metabolism I: anaplerotic reactions, PEP: 4, 5
- Histidine Degradation: 4, 4
- Thiamin biosynthesis: 4, 3
- Aromatic amino acid degradation: 4, 4
- Butanol Biosynthesis: 3, 9
- Chitin and N-acetylglucosamine utilization: 3, 3
- Pyruvate Alanine Serine Interconversions: 3, 4
- Alanine biosynthesis: 3, 3
- One-carbon metabolism by tetrahydropterines: 3, 3
- Isoprenoid Biosynthesis: 3, 2
- Proline, 4-hydroxyproline uptake and utilization: 3, 3
- Ubiquinone Biosynthesis: 3, 4
- Macromolecule biosynthesis: 3, 98
- Fermentations: Mixed acid: 2, 2
- Protocatechuate branch of beta-ketoadipate pathway: 2, 3
- dTDP-rhamnose synthesis: 2, 2
- D-ribose utilization: 2, 3
- Carotenoids: 2, 1
- Entner-Doudoroff Pathway: 2, 2
- Arginine and Ornithine Degradation: 2, 3
- Glycine cleavage system: 2, 3
- Methylcitrate cycle: 2, 2
- Catechol branch of beta-ketoadipate pathway: 2, 2
- Serine-glyoxylate cycle: 2, 2
- Glyoxylate bypass: 2, 7
- CMP-N-acetylneuraminate Biosynthesis: 1, 1
- Teichoic and lipoteichoic acids biosynthesis: 1, 1
- Dihydroxyacetone kinases: 1, 4
- Trehalose Biosynthesis: 1, 1
- Sucrose Metabolism: 1, 1
- Methicillin resistance in Staphylococci: 1, 1
- Lysine degradation: 1, 1
- D-Tagatose and Galactitol Utilization: 1, 2
- Fructose utilization: 1, 1
- Serine Biosynthesis: 1, 2
- LOS core oligosaccharide biosynthesis: 1, 1
- Threonine anaerobic catabolism gene cluster: 1, 1
- N-linked Glycosylation in Bacteria: 1, 1
- Protein Acetylation and Deacetylation in Bacteria: 1, 2
- Maltose and Maltodextrin Utilization: 1, 1
- Protection from Reactive Oxygen Species: 1, 3
- Phenylalanine synthesis: 1, 1
- D-galactarate, D-glucarate and D-glycerate catabolism: 1, 1
- D-gluconate and ketogluconates metabolism: 1, 1
- Glycolate, glyoxylate interconversions: 1, 2
- Glycerolipid and Glycerophospholipid Metabolism in Bacteria: 1, 1
- Lysine Biosynthesis DAP Pathway: 1, 1
- Mannose Metabolism: 1, 1
- Sucrose utilization: 1, 1
- Hexitol degradation: 1, 1
- Calvin-Benson cycle: 1, 1
- Propanediol utilization: 1, 1
- Menaquinone and Phylloquinone Biosynthesis: 1, 1
- tRNA processing: 1, 4
- Glu-tRNA(Gln) transamidation: 1, 1
- Terminal cytochrome C oxidases: 1, 2
- Chorismate Synthesis: 1, 1
- tRNA modification Archaea Henri: 1, 1
- Propionyl-CoA to Succinyl-CoA Module: 1, 3
- Biotin biosynthesis: 1, 1
- Transport of Nickel and Cobalt: 1, 6
- Glyoxylate Synthesis: 1, 1

Biomass reaction Biomass: 34.7965 H2O + 40.1701 ATP + 0.00442729 NAD + 0.00442729 NADP + 0.00442729 CoA + 0.00442729 FAD + 0.00442729 Pyridoxal phosphate + 0.00442729 S-Adenosyl-L-methionine + 0.256013 L-Glutamate + 0.00442729 Heme + 0.00442729 Mn2+ + 0.595803 Glycine + 0.00442729 Zn2+ + 0.500058 L-Alanine + 0.209101 GTP + 0.333546 L-Lysine + 0.234679 L-Aspartate + 0.00442729 Sulfate + 0.288275 L-Arginine + 0.129877 CTP + 0.256013 L-Glutamine + 0.209702 L-Serine + 0.00442729 TPP + 0.00442729 Cu2+ + 0.149341 L-Methionine + 0.140267 UTP + 0.00442729 Ca2+ + 0.0551573 L-Tryptophan + 0.180562 L-Phenylalanine + 0.134251 L-Tyrosine + 0.0889802 L-Cysteine + 0.00442729 Tetrahydrofolate + 0.00442729 Cl- + 0.438657 L-Leucine + 0.007843 dATP + 0.00442729 Putrescine + 0.0926226 L-Histidine + 0.215426 L-Proline + 0.234679 L-Asparagine + 0.00442729 Co2+ + 0.411598 L-Valine + 0.246647 L-Threonine + 0.00442729 Calomide + 0.00442729 10-Formyltetrahydrofolate + 0.00442729 K+ + 0.00442729 Riboflavin + 0.0156478 dGTP + 0.00442729 Mg_Mg + 0.00442729 Spermidine + 0.282551 L-Isoleucine + 0.00442729 5-Methyltetrahydrofolate + 0.0156478 dCTP + 0.007843 TTP + 0.0290879 Bactoprenyl diphosphate + 0.00442729 Fe2+ + 0.00442729 fe3 + 0.00442729 ACP + 0.0290879 core oligosaccharide lipid A + 0.00442729 Ubiquinone-8 + 0.0290879 Peptidoglycan polymer (n subunits) + Protein biosynthesis + DNA replication + RNA transcription => 40 ADP + 39.9956 Phosphate + 0.602401 PPi + 40 H+ + 0.00442729 Dimethylbenzimidazole + 0.00442729 Cobinamide + Biomass + 0.00442729 apo-ACP + 0.0290879 Peptidoglycan polymer (n-1 subunits)